Arginine and proline metabolism in an organism or community that the file does not name
Subsystem of lane821s003038_bin.1.o (franciscozorrilla/soil_auxo), a genome-scale metabolic model of an organism or community that the file does not name. It holds 33 reactions and 39 genes.
The model file names no subsystems; reactions are grouped by the subsystem or pathway that their identifiers have in BiGG, VMH, KEGG or MetaCyc, so a group may be only a fragment of its pathway.

- N2-Acetyl-L-ornithine + H2O => Acetate + Ornithine in the cytosol. Acetylornithine deacetylase (EC 3.5.1.14, 3.5.1.16), encoded by k141_236_flag_0_multi_1863_0730_len_142823_67.
- Ornithine <=> Ammonium + L-Proline in the cytosol. Ornithine cyclodeaminase (EC 4.3.1.12), encoded by k141_312_flag_0_multi_1770_2615_len_149689_59.
- NAD+ + L-Proline => 1-Pyrroline-5-carboxylate + 2 H+ + NADH in the cytosol. Proline oxidase  L proline  NAD (EC 1.5.1.2, 1.5.99.8), encoded by k141_1_flag_1_multi_1754_4916_len_28064_18.
- 1-Pyrroline-5-carboxylate + 2 H2O + NAD+ => L-Glutamate + H+ + NADH in the cytosol. 1-pyrroline-5-carboxylate dehydrogenase (EC 1.2.1.88, 1.5.1.12), encoded by k141_1_flag_1_multi_1754_4916_len_28064_17.
- Acetyl-CoA + L-Glutamate => N-Acetyl-L-glutamate + CoA + H+ in the cytosol. N-acetylglutamate synthase (EC 2.3.1.1), encoded by k141_115_flag_0_multi_1665_5843_len_100275_27.
- N-Acetyl-L-glutamate + ATP => N-Acetyl-L-glutamyl 5-phosphate + ADP in the cytosol. Acetylglutamate kinase (EC 2.7.2.8), encoded by k141_115_flag_0_multi_1665_5843_len_100275_26.
- N-Acetyl-L-glutamate 5-semialdehyde + NADP+ + Phosphate <=> N-Acetyl-L-glutamyl 5-phosphate + H+ + NADPH in the cytosol. N-acetyl-g-glutamyl-phosphate reductase (EC 1.2.1.38), encoded by k141_115_flag_0_multi_1665_5843_len_100275_28.
- N2-Acetyl-L-ornithine + 2-Oxoglutarate <=> N-Acetyl-L-glutamate 5-semialdehyde + L-Glutamate in the cytosol. Acetylornithine transaminase (EC 2.6.1.11), encoded by k141_115_flag_0_multi_1665_5843_len_100275_25.
- N-Acetyl-L-glutamate 5-semialdehyde + H2O => Acetate + L-Glutamate 5-semialdehyde in the cytosol. N-acetylornithine deacetylase, encoded by k141_236_flag_0_multi_1863_0730_len_142823_67.
- L-Glutamate 5-semialdehyde => 1-Pyrroline-5-carboxylate + H2O + H+ in the cytosol. L-glutamate 5-semialdehyde dehydratase (spontaneous), spontaneous (no gene).
- 1-Pyrroline-5-carboxylate + 2 H+ + NADPH => NADP+ + L-Proline in the cytosol. Pyrroline-5-carboxylate reductase (EC 1.5.1.2), encoded by k141_164_flag_0_multi_1391_6167_len_222833_205 or k141_164_flag_0_multi_1391_6167_len_222833_36 or k141_199_flag_0_multi_1701_0134_len_80541_23 or k141_88_flag_0_multi_2576_9074_len_10312_5.
- 1-Pyrroline-5-carboxylate + 2 H+ + NADH => NAD+ + L-Proline in the cytosol. Pyrroline-5-carboxylate reductase(nadh) (EC 1.5.1.2, 1.5.99.8), encoded by k141_199_flag_0_multi_1701_0134_len_80541_23.
- ATP + L-Glutamate => ADP + L-Glutamate 5-phosphate in the cytosol. Glutamate 5-kinase (EC 2.7.2.11), encoded by k141_210_flag_0_multi_1357_4460_len_58926_34.
- L-Glutamate 5-phosphate + H+ + NADPH => L-Glutamate 5-semialdehyde + NADP+ + Phosphate in the cytosol. Glutamate-5-semialdehyde dehydrogenase (EC 1.2.1.41), encoded by k141_210_flag_0_multi_1357_4460_len_58926_33.
- S-Adenosyl-L-methionine + H+ => S-Adenosylmethioninamine + CO2 in the cytosol. Adenosylmethionine decarboxylase (EC 4.1.1.50), encoded by k141_273_flag_0_multi_1403_5722_len_39494_8 or k141_284_flag_0_multi_1343_7267_len_264416_178.
- S-Adenosylmethioninamine + Putrescine => 5-Methylthioadenosine + H+ + Spermidine in the cytosol. Spermidine synthase (EC 2.5.1.16), encoded by k141_201_flag_0_multi_1844_3512_len_431985_351.
- 5-Methylthioadenosine + H2O => 5-Methylthio-D-ribose + Adenine in the cytosol. Methylthioadenosine nucleosidase (EC 3.2.2.16, 3.2.2.9), encoded by k141_164_flag_0_multi_1391_6167_len_222833_226.
- 5-Methylthio-D-ribose + ATP => 5-Methylthio-5-deoxy-D-ribose 1-phosphate + ADP + H+ in the cytosol. 5-methylthioribose kinase (EC 2.7.1.100), encoded by k141_34_flag_0_multi_1375_8503_len_110362_94.
- 5-Methylthio-5-deoxy-D-ribose 1-phosphate <=> 5-Methylthio-5-deoxy-D-ribulose 1-phosphate in the cytosol. 5-methylthioribose-1-phosphate isomerase (EC 5.3.1.23), encoded by k141_34_flag_0_multi_1375_8503_len_110362_93.
- 5-Methylthio-5-deoxy-D-ribulose 1-phosphate => 2,3-diketo-5-methylthio-1-phosphopentane + H2O in the cytosol. 5-Methylthio-5-deoxy-D-ribulose 1-phosphate dehydratase (EC 4.2.1.109), encoded by k141_34_flag_0_multi_1375_8503_len_110362_99.
- H2O + L-Prolinylglycine => Glycine + L-Proline in the cytosol. Aminopeptidase (pro-gly), encoded by k141_164_flag_0_multi_1391_6167_len_222833_49 or k141_201_flag_0_multi_1844_3512_len_431985_64.
- L-Aspartate + ATP + L-Citrulline => AMP + N(omega)-(L-Arginino)succinate + H+ + Diphosphate in the cytosol. Argininosuccinate synthase (EC 6.3.4.5), encoded by k141_360_flag_0_multi_1426_8795_len_142106_30.
- N(omega)-(L-Arginino)succinate <=> L-Arginine + Fumarate in the cytosol. Argininosuccinate lyase (EC 4.3.2.1), encoded by k141_360_flag_0_multi_1426_8795_len_142106_29 or k141_98_flag_0_multi_1955_0000_len_72914_12.
- L-Arginine + H+ => Agmatine + CO2 in the cytosol. Arginine decarboxylase (EC 4.1.1.19), encoded by k141_160_flag_0_multi_1425_8903_len_247029_1.
- Agmatine + H2O => Putrescine + Urea in the cytosol. Agmatinase (EC 3.5.3.11), encoded by k141_201_flag_0_multi_1844_3512_len_431985_350 or k141_310_flag_0_multi_1765_4519_len_111911_32.
- 2-Oxoglutarate + Putrescine => 4-Aminobutanal + L-Glutamate in the cytosol. Putrescine Transaminase (EC 2.6.1.29, 2.6.1.82), encoded by k141_330_flag_0_multi_1390_7355_len_126266_55.
- 4-Aminobutanal + H2O + NAD+ => 4-Aminobutanoate + 2 H+ + NADH in the cytosol. Aminobutyraldehyde dehydrogenase (EC 1.2.1.-, 1.2.1.19, 1.2.1.3), encoded by k141_325_flag_0_multi_1538_4822_len_71425_22.
- 2 ATP + L-Glutamine + H2O + Bicarbonate => 2 ADP + Carbamoyl phosphate + L-Glutamate + 2 H+ + Phosphate in the cytosol. Carbamoyl-phosphate synthase (glutamine-hydrolysing) (EC 6.3.5.5), encoded by (k141_115_flag_0_multi_1665_5843_len_100275_23 and k141_115_flag_0_multi_1665_5843_len_100275_24) or (k141_160_flag_0_multi_1425_8903_len_247029_90 and k141_160_flag_0_multi_1425_8903_len_247029_91).
- L 1 Pyrroline 3 hydroxy 5 carboxylate + 2 H+ + NADPH <=> Trans 4 Hydroxy L proline + NADP+ in the cytosol. L hydroxyproline reductase  NADP (EC 1.5.1.12, 1.5.1.2), no gene assigned.
- L 1 Pyrroline 3 hydroxy 5 carboxylate + 2 H2O + NAD+ => L erythro 4 Hydroxyglutamate + H+ + NADH in the cytosol. L-1-pyrroline-3-hydroxy-5-carboxylate dehydrogenase (EC 1.2.1.88, 1.5.1.12), no gene assigned.
- 2-Oxoglutarate + L erythro 4 Hydroxyglutamate => 4 Hydroxy 2 oxoglutarate + L-Glutamate in the cytosol. L erythro 4 Hydroxyglutamate2 oxoglutarate aminotransferase (EC 2.6.1.23), encoded by k141_243_flag_0_multi_1843_8252_len_18977_12.
- H2O + NAD+ + Succinic semialdehyde => 2 H+ + NADH + Succinate in the cytosol. Succinate-semialdehyde dehydrogenase (NAD) (EC 1.2.1.16, 1.2.1.24), encoded by k141_236_flag_0_multi_1863_0730_len_142823_72 or k141_266_flag_0_multi_1575_1146_len_89080_8 or k141_53_flag_0_multi_1291_8251_len_177249_122.
- H2O + NADP+ + Succinic semialdehyde => 2 H+ + NADPH + Succinate in the cytosol. Succinate-semialdehyde dehydrogenase (NADP) (EC 1.2.1.16, 1.2.1.79), encoded by k141_236_flag_0_multi_1863_0730_len_142823_72 or k141_266_flag_0_multi_1575_1146_len_89080_8 or k141_53_flag_0_multi_1291_8251_len_177249_122.